Heme synthesis in Blautia hydrogenotrophica DSM 10507
Subsystem of Blautia hydrogenotrophica DSM 10507 (MGXlab/DNNGIOR), a genome-scale metabolic model of Blautia hydrogenotrophica DSM 10507. It holds 5 reactions and 7 genes.

1. Coproporphyrinogen Oxidase (O2 Required) (CPPPGO), EC 1.3.3.3
   Coproporphyrinogen III + 2 H+ + O2 -> 2 CO2 + 2 H2O + Protoporphyrinogen IX  (cytoplasm)
   Genes: 476272.5.peg.911

2. glutamate-1-semialdehyde aminotransferase (G1SAT), EC 5.4.3.8
   L-Glutamate 1-semialdehyde <-> 5-Amino-4-oxopentanoate  (cytoplasm)
   Genes: 476272.5.peg.1399 or 476272.5.peg.1960 or 476272.5.peg.3310 or 476272.5.peg.741

3. Porphobilinogen Synthase (PPBNGS), EC 4.2.1.24
   2 5-Amino-4-oxopentanoate -> 2 H2O + H+ + Porphobilinogen  (cytoplasm)
   Genes: 476272.5.peg.739

4. Hydroxymethylbilane Synthase (HMBS), EC 2.5.1.61, 4.3.1.8
   H2O + 4 Porphobilinogen -> Hydroxymethylbilane + 4 Ammonium  (cytoplasm)
   Genes: 476272.5.peg.625

5. Uroporphyrinogen-Iii Synthase (UPP3S), EC 4.2.1.75
   Hydroxymethylbilane -> H2O + Uroporphyrinogen III  (cytoplasm)

Genes: 476272.5.peg.911, 476272.5.peg.1399, 476272.5.peg.1960, 476272.5.peg.3310, 476272.5.peg.741, 476272.5.peg.625, 476272.5.peg.739